One subsystem of 487514.18 (emmamglass/ProbioticsAndWomensHealth), a genome-scale metabolic model of Mycobacterium kyorinense: 6 reactions and 39 genes.
The model file names no subsystems; reactions are grouped by the subsystem or pathway that their identifiers have in BiGG, VMH, KEGG or MetaCyc, so a group may be only a fragment of its pathway.
Gene identifiers with a prefix, such as mmi:MMAR_0403, appear to be sequence matches in KEGG and can belong to other species.

reaction | equation | compartment | EC | gene rule | PMID
Cyclohexanone,Nadph:Oxygen Oxidoreductase (6-Hydroxylating 1,2-Lactonizing) | NADPH + O2 + Cyclohexanone + H+ => 2-Oxepanone + NADP + H2O | cytosol | 1.14.13.22 | mmi:MMAR_0403 or mav:MAV_5119 or rha:RHA1_ro09035 or mli:MULP_00391 or mbb:BCG_1454c or mrh:MycrhN_5746 or mshg:MSG_00343 or mdu:MDUV_11450 or mjd:JDM601_0116 or mav:MAV_5206 or aci:ACIAD2339 | -
epsilon-Caprolactone lactonohydrolase | H2O + 2-Oxepanone => 6-Hydroxyhexanoate + H+ | cytosol | 3.1.1.-, 3.1.1.17 | tbh:Tbon_06875 or mia:OCU_18760 or lmoi:VV02_16325 or mfj:MFLOJ_45320 or brc:BCCGELA001_30945 or mul:MUL_2832 or dsu:Dsui_1821 or gba:J421_5396 or lmoi:VV02_08280 or brc:BCCGELA001_11680 or kphy:AOZ06_24390 or mlv:CVS47_01889 or age:AA314_00828 or pmob:HG718_09215 or afs:AFR_22850 or pmob:HG718_02890 or mid:MIP_04719 | -
rxn04472 | 2-Hydroxycyclohexan-1-one + NADPH + O2 + H+ => 1-Oxa-2-oxo-3-hydroxycycloheptane + H2O + NADP | cytosol | 1.14.13.22 | mmi:MMAR_0403 or mav:MAV_5119 or rha:RHA1_ro09035 or mli:MULP_00391 or mbb:BCG_1454c or mrh:MycrhN_5746 or mshg:MSG_00343 or mdu:MDUV_11450 or mjd:JDM601_0116 or mav:MAV_5206 or aci:ACIAD2339 | -
N-cyclohexylformamide hydro-lyase | N-Cyclohexylformamide + H+ <=> Cyclohexyl isocyanide + H2O | cytosol | 4.2.1.103 | tgr:Tgr7_1680 or nbe:Back2_10090 or smal:SMALA_7546 or miz:BAB75_05070 | -
dicarboxylate acyl-coa dehydrogenase (c6:0) | FADH2 + 5-Carboxy-2-pentenoyl-CoA => Adipyl-CoA + FAD | cytosol | 1.3.99.- | mnv:MNVI_03130 or bts:Btus_1245 | -
rxn04754 | Cyclohexane + NADH + O2 + H+ => Hexalin + H2O + NAD | cytosol | 1.14.15.- | myv:G155_09390 or dtm:BJL86_0023 or amd:AMED_6400 or mnv:MNVI_28280 or mva:Mvan_3100 | -

Genes: mmi:MMAR_0403, mav:MAV_5119, rha:RHA1_ro09035, mli:MULP_00391, mbb:BCG_1454c, mrh:MycrhN_5746, mshg:MSG_00343, mdu:MDUV_11450, mjd:JDM601_0116, mav:MAV_5206, aci:ACIAD2339, tbh:Tbon_06875, mia:OCU_18760, lmoi:VV02_16325, mfj:MFLOJ_45320, brc:BCCGELA001_30945, mul:MUL_2832, dsu:Dsui_1821, gba:J421_5396, lmoi:VV02_08280, brc:BCCGELA001_11680, kphy:AOZ06_24390, mlv:CVS47_01889, age:AA314_00828, pmob:HG718_09215, afs:AFR_22850, pmob:HG718_02890, mid:MIP_04719, tgr:Tgr7_1680, nbe:Back2_10090, smal:SMALA_7546, miz:BAB75_05070, mnv:MNVI_03130, bts:Btus_1245, myv:G155_09390, dtm:BJL86_0023, amd:AMED_6400, mnv:MNVI_28280, mva:Mvan_3100

Subsystem: Caprolactam degradation